KBase model GCF_000321415.2: genome-scale metabolic model of Thioalkalivibrio nitratireducens DSM 14787

The model has 1035 reactions, 1012 metabolites and 733 genes. Metabolites by compartment: cytosol 972, extracellular space 40.
The model file names no subsystems; reactions are grouped by the subsystem or pathway that their identifiers have in BiGG, VMH, KEGG or MetaCyc, so a group may be only a fragment of its pathway.

Subsystems (reactions, genes):
- Reactions with no subsystem: 217, 196
- Glycerophospholipid metabolism: 104, 16
- Purine metabolism: 47, 33
- Exchange and demand reactions: 43, 0
- Pyrimidine metabolism: 34, 30
- Fatty acid biosynthesis: 29, 12
- Porphyrin and chlorophyll metabolism: 27, 22
- Transport: 23, 34
- Glycolysis / Gluconeogenesis: 20, 22
- Phenylalanine, tyrosine and tryptophan biosynthesis: 19, 16
- Cysteine and methionine metabolism: 18, 21
- Oxidative Phosphorylation: 18, 42
- Arginine and proline metabolism: 18, 14
- Lipopolysaccharide biosynthesis: 18, 15
- Fatty acid elongation: 17, 3
- Ubiquinone and other terpenoid-quinone biosynthesis: 16, 18
- Glycine, serine and threonine metabolism: 16, 18
- Alanine, aspartate and glutamate metabolism: 14, 20
- Folate biosynthesis: 13, 11
- Terpenoid backbone biosynthesis: 12, 9
- Nicotinate and nicotinamide metabolism: 12, 12
- Glyoxylate and dicarboxylate metabolism: 12, 15
- Citrate cycle (TCA cycle): 11, 10
- Pantothenate and CoA biosynthesis: 11, 10
- Histidine metabolism: 11, 12
- Pyruvate metabolism: 10, 12
- Lipopolysaccharide Biosynthesis / Recycling: 10, 0
- Inorganic Ion Transport and Metabolism: 9, 17
- Riboflavin metabolism: 9, 7
- Vitamin B6 metabolism: 8, 6
- Valine, leucine and isoleucine biosynthesis: 8, 8
- Amino sugar and nucleotide sugar metabolism: 8, 7
- Peptidoglycan biosynthesis: 7, 4
- One carbon pool by folate: 7, 9
- Lysine biosynthesis: 7, 4
- Valine, leucine and isoleucine degradation: 7, 4
- Propanoate metabolism: 7, 5
- Pentose phosphate pathway: 7, 7
- Streptomycin biosynthesis: 6, 8
- Nitrogen metabolism: 6, 9
- Starch and sucrose metabolism: 6, 5
- Transport, Inner Membrane: 6, 7
- Glutathione metabolism: 5, 10
- Fructose and mannose metabolism: 5, 9
- Thiamine metabolism: 5, 4
- Cofactor and Prosthetic Group Biosynthesis: 4, 7
- Methane metabolism: 4, 11
- Fatty Acid Degradation: 4, 3
- Carbon fixation in photosynthetic organisms: 4, 6
- beta-Alanine metabolism: 4, 4
- Alternate Carbon Metabolism: 4, 5
- Carotenoid biosynthesis: 3, 2
- Inositol phosphate metabolism: 3, 3
- D-Alanine metabolism: 3, 2
- Phenylalanine metabolism: 3, 4
- Biotin metabolism: 3, 3
- Transport, extracellular: 3, 2
- Glycerolipid metabolism: 3, 4
- glycerol-3-phosphate to cytochrome bo oxidase electron transfer: 2, 1
- Lipid A-core biosynthesis (E. coli K-12): 2, 3
- Sulfur metabolism: 2, 2
- Galactose metabolism: 2, 4
- superpathway of chorismate metabolism: 2, 1
- Lysine degradation: 2, 1
- Citric Acid Cycle: 2, 6
- D-Glutamine and D-glutamate metabolism: 2, 2
- adenosylcobalamin biosynthesis II (aerobic): 2, 1
- aerobic respiration I (cytochrome c): 2, 10
- long-chain fatty acid activation: 2, 4
- Valine, leucine, and isoleucine metabolism: 2, 1
- Cysteine Metabolism: 1, 1
- superpathway of (Kdo)2-lipid A biosynthesis: 1, 1
- (aminomethyl)phosphonate degradation: 1, 1
- Transport, Vacuolar: 1, 0
- Purine and Pyrimidine Biosynthesis: 1, 1
- Cyanoamino acid metabolism: 1, 2
- Teichoic acid biosynthesis: 1, 2
- superpathway of phospholipid biosynthesis I (bacteria): 1, 2
- Peptidoglycan Metabolism: 1, 1
- Pentose and glucuronate interconversions: 1, 1
- Lipoic acid metabolism: 1, 2
- superoxide radicals degradation: 1, 1
- Oxidoreduction of electron transfer metabolites: 1, 29
- rubber biosynthesis: 1, 1
- Alanine and Aspartate Metabolism: 1, 1
- Benzoate degradation: 1, 1
- heterolactic fermentation: 1, 1
- ATP biosynthesis: 1, 5
- Butanoate metabolism: 1, 4
- superpathway of methylglyoxal degradation: 1, 1
- ophiobolin F biosynthesis: 1, 2
- enterobacterial common antigen biosynthesis: 1, 2
- Quinone Biosynthesis: 1, 2
- Selenocompound metabolism: 1, 2
- Carbon fixation pathways in prokaryotes: 1, 6
- superpathway of cytosolic glycolysis (plants), pyruvate dehydrogenase and TCA cycle: 1, 2
- Channel-type facilitator: 1, 3
- trehalose biosynthesis I: 1, 1
- Nucleotide Metabolism: 1, 1
- arsenic detoxification (mammals): 1, 1
- Aminobenzoate degradation: 1, 1
- superpathway of histidine, purine, and pyrimidine biosynthesis: 1, 1
- Transport, Outer Membrane Porin: 1, 2
- Respiration: 1, 2
- sedoheptulose bisphosphate bypass: 1, 2
- pentose phosphate pathway (oxidative branch) I: 1, 1
- Fatty acid activation: 1, 4
- L-leucine degradation I: 1, 0
- Toluene degradation: 1, 0
- L-lysine biosynthesis I: 1, 0
- Threonine and Lysine Metabolism: 1, 0
- Lipids: 1, 0
- Fatty acid synthesis: 1, 0

Biomass reaction GramNegativeBiomass auto biomass: 35.5403 H2O + 40.1102 ATP + 0.00309647 NAD + 0.00309647 NADP + 0.00309647 CoA + 0.00309647 FAD + 0.00309647 Pyridoxal phosphate + 0.00309647 S-Adenosyl-L-methionine + 0.219088 L-Glutamate + 0.00309647 Heme + 0.00309647 Mn2+ + 0.50987 Glycine + 0.00309647 Zn2+ + 0.427934 L-Alanine + 0.135407 GTP + 0.285438 L-Lysine + 0.200831 L-Aspartate + 0.00309647 GSH + 0.00309647 Sulfate + 0.246697 L-Arginine + 0.0841036 CTP + 0.219088 L-Glutamine + 0.179456 L-Serine + 0.00309647 TPP + 0.00309647 Cu2+ + 0.127801 L-Methionine + 0.0908319 UTP + 0.00309647 Ca2+ + 0.0472019 L-Tryptophan + 0.154519 L-Phenylalanine + 0.120677 L-Tyrosine + 0.0761465 L-Cysteine + 0.00309647 Tetrahydrofolate + 0.00309647 Cl- + 0.375389 L-Leucine + 0.010732 dATP + 0.00309647 Putrescine + 0.0792636 L-Histidine + 0.184355 L-Proline + 0.200831 L-Asparagine + 0.00309647 Co2+ + 0.352233 L-Valine + 0.211073 L-Threonine + 0.00309647 Calomide + 0.00309647 10-Formyltetrahydrofolate + 0.00309647 K+ + 0.00309647 Riboflavin + 0.0213039 dGTP + 0.00309647 Mg + 0.00309647 Spermidine + 0.241799 L-Isoleucine + 0.00309647 5-Methyltetrahydrofolate + 0.0213039 dCTP + 0.010732 TTP + 0.00309647 Siroheme + 0.0250106 Bactoprenyl diphosphate + 0.00309647 Fe2+ + 0.00309647 fe3 + 0.00309647 ACP + 0.00309647 2-Demethylmenaquinone 8 + 0.0250106 core oligosaccharide lipid A + 0.00309647 Menaquinone 8 + 0.010648 phosphatidylethanolamine dioctadecanoyl + 0.010648 Phosphatidylglycerol dioctadecanoyl + 0.00309647 Ubiquinone-8 + 0.0250106 Peptidoglycan polymer (n subunits) + 0.010648 Diisoheptadecanoylphosphatidylethanolamine + 0.010648 Dianteisoheptadecanoylphosphatidylethanolamine + 0.010648 Diisoheptadecanoylphosphatidylglycerol + 0.010648 Dianteisoheptadecanoylphosphatidylglycerol + 0.010648 Stearoylcardiolipin (B. subtilis) + 0.010648 Isoheptadecanoylcardiolipin (B. subtilis) + 0.010648 Anteisoheptadecanoylcardiolipin (B. subtilis) + Protein biosynthesis + DNA replication + RNA transcription => 40 ADP + 39.9969 Phosphate + 0.48459 PPi + 40 H+ + 0.00309647 Dimethylbenzimidazole + 0.00309647 Cobinamide + Biomass + 0.00309647 apo-ACP + 0.0250106 Peptidoglycan polymer (n-1 subunits)